# De Novo Triacylglycerol Biosynthesis TG(18:4(6Z,9Z,12Z,15Z)/18:2(9Z,12Z)/20:4(8Z,11Z,14Z,17Z)) (SMP0158007, PW159676)

Organism: Bos taurus
Category: Metabolite Pathway / Metabolic
Propagated by homology from SMP0025844

## Summary
A triglyceride (TG, triacylglycerol, TAG, or triacylglyceride) is an ester derived from glycerol and three fatty acids. Triglycerides are the main constituents of body fat in humans and other animals, as well as vegetable fat. They are also present in the blood to enable the bidirectional transference of adipose fat and blood glucose from the liver, and are a major component of human skin oils. (Wikipedia) De novo biosynthesis of triglycerides is also known as the phosphatidic acid pathway, and it is mainly associated with the liver and adipose tissue. All membrane-localized enzymes are coloured dark green in the image. First, dihydroxyacetone phosphate (or glycerone phosphate) from glycolysis is used by the cytosolic enzyme glycerol-3-phosphate dehydrogenase [NAD(+)] to synthesize sn-glycerol 3-phosphate. Second, the mitochondrial outer membrane enzyme glycerol-3-phosphate acyltransferase esterifies an acyl-group to the sn-1 position of sn-glycerol 3-phosphate to form 1-acyl-sn-glycerol 3-phosphate (lysophosphatidic acid or LPA). The next three steps are localized to the endoplasmic reticulum membrane. The enzyme 1-acyl-sn-glycerol-3-phosphate acyltransferase converts LPA into phosphatidic acid (1,2-diacyl-sn-glycerol 3-phosphate) by esterifying an acyl-group to the sn-2 position of the glycerol backbone. Next, magnesium-dependent phosphatidate phosphatase catalyzes the conversion of phosphatidic acid into diacylglycerol. Last, the enzyme diacylglycerol O-acyltransferase synthesizes triacylglycerol from diacylglycerol and a fatty acyl-CoA.

## Proteins
Glycerol-3-phosphate dehydrogenase [NAD(+)], cytoplasmic (GPD1, Q5EA88)

## Metabolites
Coenzyme A; DG(18:4(6Z,9Z,12Z,15Z)/18:2(9Z,12Z)/0:0); Dihydroxyacetone phosphate; Eicosatetraenoyl-CoA; Glycerol 3-phosphate; Hydrogen Ion; Linoleoyl-CoA; LysoPA(18:4(6Z,9Z,12Z,15Z)/0:0); NAD; NADH; PA(18:4(6Z,9Z,12Z,15Z)/18:2(9Z,12Z)); Phosphate; Stearidonoyl-CoA; TG(18:4(6Z,9Z,12Z,15Z)/18:2(9Z,12Z)/20:4(8Z,11Z,14Z,17Z)); Water

## Reactions among these elements
1. Dihydroxyacetone phosphate + NADH => Glycerol 3-phosphate + NAD; enzyme: Glycerol-3-phosphate dehydrogenase [NAD(+)], cytoplasmic (GPD1)
2. Stearidonoyl-CoA + Glycerol 3-phosphate => Coenzyme A + LysoPA(18:4(6Z,9Z,12Z,15Z)/0:0); enzyme: Glycerol-3-phosphate acyltransferase (GNPAT)
3. LysoPA(18:4(6Z,9Z,12Z,15Z)/0:0) + Linoleoyl-CoA => Coenzyme A + PA(18:4(6Z,9Z,12Z,15Z)/18:2(9Z,12Z)); enzyme: 1-Acyl-sn-glycerol-3-phosphate acyltransferase
4. PA(18:4(6Z,9Z,12Z,15Z)/18:2(9Z,12Z)) + Water => DG(18:4(6Z,9Z,12Z,15Z)/18:2(9Z,12Z)/0:0) + Phosphate; enzyme: Phosphatidate phosphatase
5. DG(18:4(6Z,9Z,12Z,15Z)/18:2(9Z,12Z)/0:0) + Eicosatetraenoyl-CoA => TG(18:4(6Z,9Z,12Z,15Z)/18:2(9Z,12Z)/20:4(8Z,11Z,14Z,17Z)) + Coenzyme A; enzyme: Diacylglycerol O-acyltransferase

## References
PMID 16305752, PMID 16276094, PMID 11860120, PMID 19393038, PMID 11827942, PMID 12077321